A KEGG organism pathway
Organism: Chlorobium phaeobacteroides DSM 266 (Prokaryotes > Bacteria > Chlorobiota > Chlorobium)
Derived from the reference map by orthology, which does not show that the pathway is active here.

Genes:
- Cpha266_2403: protein translocase subunit secY/sec61 alpha [K03076]
- Cpha266_0227: protein translocase subunit secE/sec61 gamma [K03073]
- Cpha266_0931: protein translocase subunit secG [K03075]
- Cpha266_0034: protein translocase subunit secF [K03074]
- Cpha266_0033: protein-export membrane protein SecD [K12257]
- Cpha266_2458: protein translocase subunit yajC [K03210]
- Cpha266_2740: protein translocase subunit yidC [K03217]
- Cpha266_1266: protein translocase subunit secA [K03070; EC 7.4.2.8]
- Cpha266_1525: signal recognition particle subunit FFH/SRP54 (srp54) [K03106; EC 3.6.5.4]
- ffs (Cpha266_R0055): SRP RNA; RNA component of signal recognition particle [K01983]
- Cpha266_0337: signal recognition particle-docking protein FtsY [K03110]
- Cpha266_0213: arsenite efflux ATP-binding protein ArsA [K01551; EC 7.3.2.7, 7.3.-.-]
- Cpha266_0678: arsenite efflux ATP-binding protein ArsA [K01551; EC 7.3.2.7, 7.3.-.-]
- Cpha266_1088: arsenite efflux ATP-binding protein ArsA [K01551; EC 7.3.2.7, 7.3.-.-]
- Cpha266_1248: arsenite efflux ATP-binding protein ArsA [K01551; EC 7.3.2.7, 7.3.-.-]
- Cpha266_2297: arsenite efflux ATP-binding protein ArsA [K01551; EC 7.3.2.7, 7.3.-.-]
- Cpha266_2301: arsenite efflux ATP-binding protein ArsA [K01551; EC 7.3.2.7, 7.3.-.-]
- Cpha266_0577: twin-arginine translocation protein, TatA/E family subunit [K03116]
- Cpha266_0987: Sec-independent protein translocase TatC [K03118]
- Cpha266_1858: signal peptidase I [K03100; EC 3.4.21.89]
- Cpha266_0707: signal peptidase II, Aspartic peptidase, MEROPS family A08 [K03101; EC 3.4.23.36]

This pathway is Protein export - Chlorobium phaeobacteroides DSM 266.
KEGG pathway cph03060
Class: Genetic Information Processing > Folding, sorting and degradation

The protein export is the active transport of proteins from the cytoplasm to the exterior of the cell, or to the periplasmic compartment in Gram-negative bacteria. The sec dependent pathway is the general protein export system that transports newly synthesized proteins into or across the cell membrane. The translocation channel is formed from a conserved trimeric membrane protein complex, called the Sec61/SecY complex. The twin-arginine translocation (Tat) pathway is another protein transport system that transports folded proteins in bacteria, archaea, and chloroplasts. Many Tat systems comprise three functionally different membrane proteins, TatA, TatB, and TatC, but TatA and TatE seem to have overlapping functions, with TatA having by far the more important role.
